AGORA2 Cutibacterium acnes HL013PA2: Exchange/demand reaction
Organism: Cutibacterium acnes HL013PA2
473 reactions and 112 genes.

reaction | equation | compartment | EC | gene rule | PMID
DM_atp_c_: Demand for ATP, Cytosolic | ATP + H2O -> ADP + H+ + phosphate | cytosol | - | - | -
dreplication: DNA replication | -> DNA replication | cytosol | - | HMPREF9568_RS01485 and HMPREF9568_RS09335 and HMPREF9568_RS03660 and unknown genes and (WP_002515747.1 or HMPREF9568_RS03615) and HMPREF9568_RS01500 and HMPREF9568_RS02250 and HMPREF9568_RS07200 and (WP_002525218.1 or HMPREF9568_RS04810) and (HMPREF9568_RS03665 or WP_002515815.1) and unknown genes and HMPREF9568_RS0111380 and HMPREF9568_RS03620 and unknown gene and HMPREF9568_RS02030 and unknown gene and (WP_002515607.1 or HMPREF9568_RS01075) and unknown gene and HMPREF9568_RS04645 and unknown gene and (HMPREF9568_RS10785 or WP_002516468.1 or HMPREF9568_RS07270 or WP_002517034.1) | -
pbiosynthesis: Protein biosynthesis | -> Protein biosynthesis | cytosol | - | HMPREF9568_RS06635 and HMPREF9568_RS06285 and (HMPREF9568_RS10295 or HMPREF9568_RS08910) and HMPREF9568_RS08885 and (HMPREF9568_RS02530 or HMPREF9568_RS10280) and HMPREF9568_RS08915 and HMPREF9568_RS08875 and HMPREF9568_RS08865 and unknown gene and HMPREF9568_RS10795 and (HMPREF9568_RS08985 or HMPREF9568_RS10105) and HMPREF9568_RS01900 and HMPREF9568_RS06290 and HMPREF9568_RS05420 and HMPREF9568_RS08890 and HMPREF9568_RS08860 and HMPREF9568_RS07080 and HMPREF9568_RS09000 and HMPREF9568_RS08760 and HMPREF9568_RS08880 and HMPREF9568_RS09110 and HMPREF9568_RS10840 and HMPREF9568_RS08995 and HMPREF9568_RS08840 and HMPREF9568_RS03610 and unknown gene and HMPREF9568_RS09010 and HMPREF9568_RS08900 and HMPREF9568_RS08870 and HMPREF9568_RS00515 and HMPREF9568_RS02165 and HMPREF9568_RS08935 and HMPREF9568_RS08765 and HMPREF9568_RS09465 and (HMPREF9568_RS0111570 or WP_002516783.1) and HMPREF9568_RS06405 and (HMPREF9568_RS06605 or HMPREF9568_RS10285) and unknown gene and HMPREF9568_RS02150 and HMPREF9568_RS08905 and HMPREF9568_RS04700 and HMPREF9568_RS01895 and HMPREF9568_RS03225 and HMPREF9568_RS0111580 and HMPREF9568_RS10780 and HMPREF9568_RS08755 and HMPREF9568_RS08815 and HMPREF9568_RS00805 and HMPREF9568_RS10790 and HMPREF9568_RS01670 and HMPREF9568_RS08895 and HMPREF9568_RS08925 and HMPREF9568_RS02855 and HMPREF9568_RS06280 and HMPREF9568_RS06860 and HMPREF9568_RS08940 and unknown genes and HMPREF9568_RS08845 and (HMPREF9568_RS04890 or WP_002518698.1) and HMPREF9568_RS10120 and HMPREF9568_RS08930 and HMPREF9568_RS00510 and HMPREF9568_RS08855 and HMPREF9568_RS06440 and HMPREF9568_RS00780 and (HMPREF9568_RS10300 or HMPREF9568_RS06500) and HMPREF9568_RS08920 and (HMPREF9568_RS08710 or HMPREF9568_RS10290) and HMPREF9568_RS09115 and HMPREF9568_RS03220 and HMPREF9568_RS02120 and HMPREF9568_RS06295 and HMPREF9568_RS08850 and HMPREF9568_RS0111305 and HMPREF9568_RS04515 and HMPREF9568_RS08990 | -
rtranscription: RNA transcription | -> RNA transcription | cytosol | - | HMPREF9568_RS08770 and HMPREF9568_RS03365 and unknown gene and HMPREF9568_RS06425 and HMPREF9568_RS08775 and unknown gene and HMPREF9568_RS01435 and unknown gene and (WP_002519321.1 or HMPREF9568_RS06495) and unknown gene and HMPREF9568_RS06725 and HMPREF9568_RS09005 and HMPREF9568_RS12475 | -
Boundary reactions, cytosol, leaves the system: 4-Hydroxy-benzyl alcohol; 5-deoxyribose; 5-Methylthio-D-ribose; S-Adenosyl-4-methylthio-2-oxobutanoate; Hydroquinone; Sodium; Biotin; 5-Deoxyadenosine; L-homocysteine; teichuronic acid (GlcA + GalNac, 45 repeating unit); [ThiS protein].
Boundary reactions, cytosol, both ways: 4,5-dihydroxy-2,3-pentanedione; Produced biomass; Peptidoglycan polymer (n-1 subunits); Sulfur; Thiocarboxy-[ThiS protein].
Boundary reactions, extracellular space, both ways: 1-hydroxy S-ibuprofen; 1-hydroxy S-ibuprofen-glucuronide; 1-OH-midazolam-glucuronide; 1-OH-midazolam; 2-Demethylmenaquinone 8; 2-hydroxy-atorvastatin-acid / ortho-hydroxy-atorvastatin acid; 2-hydroxy-atorvastatin-acyl-glucuronide; 2-hydroxy-atorvastatin-lactone / ortho-hydroxy-atorvastatin lactone; 2-hydroxy-atorvastatin-lactone-glucuronide; 2-hydroxy-S-ibuprofen; 2-hydroxy S-ibuprofen-glucuronide; 2-Hydroxycarbamazepine; 2-Hydroxy Carbamazepine Glucuronide; 2-Hydroxymetronidazole; 2-Hydroxymetronidazole Glucuronide; 3-hydroxy S-ibuprofen; 3-hydroxy S-ibuprofen-glucuronide; 3-methoxy-acetaminophen; 3-Hydroxycarbamazepine; 3-Hydroxy Carbamazepine Glucuronide; 3-Hydroxydesloratadine; 3-Hydroxydesloratadine Glucuronide; 3-Hydroxy N-Desethylamiodarone (3-Hydroxy_MDEA) (M8); 3-Hydroxy N-Desethylamiodarone Glucuronide (3-Hydroxy_MDEA_Glc) (M15); 3-Hydroxymorphinan; 3-Hydroxymorphinan O-Glucuronide; 4-Amino-5-hydroxymethyl-2-methylpyrimidine; 4-Dehydroxytempol; 4-Dehydroxytempol 1-O-Glucuronide; 4-OH-midazolam-glucuronide; 4-Hydroxydiclofenac; 4-Hydroxydiclofenac Glucuronide; 4-Hydroxybenzyl Ketoprofen; 4-Hydroxybenzyl Ketoprofen Glucuronide; 4-Hydroxy Levamisole (M1); 4-Hydroxy Levamisole Glucuronide; 4-Hydroxymethamphetamine; 4-Hydroxymethamphetamine Glucuronide; 4-Hydroxypropanolol; 4-Hydroxypropranolol Glucuronide; 4-Hydroxytriazolam; 4-Hydroxy Triazolam Glucuronide; 4-Hydroxyvoriconazole; 4-Hydroxyvoriconazole Glucuronide; 4-OH-midazolam; 5-Hydroxy-Sulfapyridine; 5-Hydroxy-Sulfapyridine-O-Glucuronide; 5-hydroxy-fluvastatin; 5-hydroxy-fluvastatin-glucuronide; 6-beta-OH-gliclazide; 6-beta-OH-gliclazide-glucuronide; 6-hydroxy-fluvastatin; 6-hydroxy-fluvastatin-glucuronide; 7-beta-OH-gliclazide; 7-beta-OH-gliclazide-glucuronide; 7-hydroxy-Efavirenz; 7-hydroxy-Efavirenz Glucuronide; 8,14-Dihydroxyefavirenz; 8,14-Dihydroxyefavirenz Glucuronide; 8-hydroxy-Efavirenz; 8-hydroxy-Efavirenz Glucuronide; N-Hydroxylated Phenacetin; N-Hydroxylated Phenacetin Glucuronide; R-6-Hydroxywarfarin; R-6-Hydroxywarfarin Glucuronate; R-7-Hydroxywarfarin; R-7-Hydroxy Warfarin Glucuronate; R-8-Hydroxywarfarin; R-8-Hydroxywarfarin Glucuronate; S-4-Hydroxywarfarin; S-4-Hydroxywarfarin Glucuronate; S-6-Hydroxywarfarin; S-6-Hydroxywarfarin Glucuronate; Acetate; Acetyl 4-Aminobenzoylglycine; Acetyl 4-Aminobenzoylglycine Glucuronide; N-acetyl-D-glucosamine; acetaminophen/ paracetamol; Acetaminophen Glucuronide; Acetaminophen glucuronide; (R)-Acetoin; Adenine; Adenosylcobalamin; D-alanine; L-alanine; L-alanyl-L-aspartate; L-alanyl-L-glutamine; L-alanyl-L-glutamate; L-alanylglycine; L-alanyl-L-histidine; L-alanyl-L-leucine; L-alanyl-L-threonine; Allantoin; 4-Hydroxyalprazolam; 4-Hydroxyalprazolam Glucuronide; Alpha-Hydroxyalprazolam; Alpha-Hydroxyalprazolam Glucuronide; Desmethylalfentanil (AM14); Desmethylalfentanil Glucuronide (AM14 Glucuronide); AM1c (cyclosporine); AM1c-glucuronide (cyclosporine); N-(4-Hydroxyphenyl)Propanamide (AM5); N-(4-Hydroxyphenyl)Propanamide Glucuronide (AM5 Glucuronide); Desmethylnoralfentanil (AM6); Desmethylnoralfentanil Glucuronide (AM6 Glucuronide); Amiodarone; Carboxylamiodarone (M12); Carboxylamiodarone Glucuronide (M19); Amiodarone Glucuronide (M16); 4-Aminobenzoylglycine; 4-Aminobenzoylglycine Glucuronide; Oxidation Product Of M3 M6; Amantadine M6 Glucuronide; D-Arabinose; Arbutin; L-arginine; L-asparagine; atorvastatin-acid; atorvastatin-acyl-glucuronide / G2; atorvastatin-ether-glucuronide -G1; atorvastatin-lactone; atorvastatin-lactone-ether-glucuronide / G3; (Bis-(P-Hydroxyphenyl)-Pyridyl-2-Methane; Bis-(P-Hydroxy-Phenyl)-Pyridyl-2-Methane Glucuronide; BILR 355; BILR M10; BILR M12; BILR M14; BILR M15; BILR M16; BILR M7; Bosentan; Bosentan Glucuronide; Biotin; benzoate; Benzoic Acid Glucuronide; calcium(2+); S-carboxy ibuprofen; S-carboxy ibuprofen glucuronide; Cob(I)alamin; Cob(II)alamin; Carbamazepine; Carbamazepine Glucuronide; Cadmium; CD6168; CD6168 Glucuronide; cellobiose; L-cysteinylglycine; Chloramphenicol; Chloramphenicol 3-Glucuronide.
Boundary reactions, extracellular space, both ways: Citrate; Chloride; Celecoxib; Carboxycelecoxib; Carboxycelecoxib Glucuronide; Celecoxib Glucuronide; Clopidogrel Carboxylic Acid; Clopidogrel Acyl-Beta-D-Glucuronide; Carbon dioxide; Co2+; cerivastatin-M1; cerivastatin-M23; cytosine; Cu2+; cerivastatin-M1-glucuronide; cerivastatin-M23-glucuronide; L-cysteine; Deaminated Amiodarone (M5); Deaminated Amiodarone Glucuronide (M14); Diclofenac; Diclofenac Acyl Glucuronide; Di-N-Desethylamiodarone (DDEA); Di-N-Desethylamiodarone Glucuronide Conjugate (DDEA_Glc); Desmethylastemizole; Desmethylastemozole Glucuronide; Gemcitabine; 2,2-Difluorodeoxyuridine; Digoxin; Digoxin 16-Glucuronide; Deleobuvir; Deleobuvir Glucuronide; Dimethyl sulfide; Dimethyl sulfoxide; 5-O-Desmethyl Donepezil; 6-O-Desmethyldonepezil; Donepezil Metabolite M11; Donepezil Metabolite M12; Donepezil Metabolite M13; Donepezil Metabolite M14; Donepezil Metabolite M9; Etravarine Dihydroxylated (M4, M5, M6); Etravarine Dihydroxylated Glucuronide; Dihydroxyvoriconazole; Dihydroxyvoriconazole Glucuronide; 2-deoxy-D-ribose; Dextrorphan; Dextrorphan O-Glucuronide; Efavirenz; Efavirenz Glucuronide; Eltrombopag; Eltrombopag Glucuronide (M2); Eltrombopag M3 (Glucuronide Conjugate); Eltrombopag M4 (Glucuronide Conjugate); Estradiol c; 17beta-estradiol 3-glucosiduronic acid; Estriol c; 16-Glucuronide-estriol; Estrone cytosol; estrone 3-glucosiduronic acid; Ezetimibe; Ezetimibe Glucuronide; Fe2+; Fe3+; Formate; D-Fructose; fluvastatin; fluvstatin-glucuronide; des-isopropyl-dihydro-fluvastatin-tetranor; des-isopropyl-dihydro-fluvastatin-tetranor-glucuronide; D-Galactose; galactitol; D-Glucosamine; glycolaldehyde; glucuronide-conjugate of 3-methoxy-acetaminophen; D-glucose; D-glucuronate; Galantamine; Galantamine Glucuronide; Glycine; Glycyl-L-asparagine; Glycyl-L-aspartate; glycine betaine; Glycerol; Glycerol 3-phosphate; Gly-Cys; Glycyl-L-glutamine; Glycyl-L-glutamate; Glycylleucine; Glycyl-L-methionine; Glycylphenylalanine; Glycylproline; Glycyl-L-tyrosine; Gemfibrozil; Gemfibrozil 1-O-Beta-Glucuronide; Gemfibrozil M1 (4-Ring Hydroxylated Metabolite); Gemfibrozil M2 (Benzyl Alcohol Metabolite); Gemfibrozil M3 (Benzoic Acid Metabolite); M3 Glucuronide; M2 Glucuronide; M1 Glucuronide; glucuronide-thiomethyl-acetaminophen conjugate; proton; Water; Hydrogen sulfide; Hg2+; Hesperetin; Hesperetin 3,7-Diglucuronide; Hesperetin 3-O-Glucuronide (Aglycone Of Hesperidin); Hesperetin 3-O-Sulfate; Hesperetin 3-O-Glucuronide 7-Sulfate; Hesperetin 7-O-Glucuronide (Aglycone Of Hesperidin); Hesperetin 7-O-Sulfate; Hesperetin 7-O-Glucuronide 3-Sulfate; Hypoxanthine; ibuprofen-S; ibuprofen acyl glucuronide; L-isoleucine; Indomethacin; Indomethacin Glucuronide; Indole; myo-inositol; Indinavir; Indanyl Glucuronide M1; Isosorbide 5-Mononitrate; Isosorbide 5-Mononitrate 2-Beta-D-Glucuronide; potassium; Ketoprofen (2-(3-Benzoylphenyl)Propionic Acid); Ketoprofen Glucuronide; D-lactate; L-lactate; Lactulose; L-leucine; Losartan-E3174/ losartan-M6; Losartan; Losartan-N1-glucuronide; Losartan-M4 (glucuronide derivative); Losartan-N2-glucuronide / Losartan-M7; L-lysine; Maltose; Maltohexaose; maltotriose; D-Mannose; Midazolam; Midazolam Glucuronide; Midazolam-Glucuronide; D-Methionine; L-methionine; L-methionyl-L-alanine; L-methionine-R-sulfoxide; L-Methionine Sulfoxide.
Boundary reactions, extracellular space, both ways: magnesium; Misonidazole; Misonidazole Glucuronide; Mn2+; D-Mannitol; Menaquinone 8; Morphine; Morphine 3-Glucuronide; Morphine 6-Glucuronide; Metronidazole; Metronidazole Beta-D-Glucuronide; Nitrous oxide; Sodium; Nicotinate; Nicotinamide; Ammonium; NMN; Nitric oxide; Nitrite; Nitrate; Nisoldipine (M5); Nisoldipine (M5) Glucuronide; Norverapamil; Norverapamil Glucuronide; O2; O-Desmethylepigalantamine; O-Desmethylepigalantamine Glucuronide; O-Desmethylgalantamine; O-Desmethylgalantamine Glucuronide; Etravarine Monohydroxylated (M1, M2, M3); Etravarine Monohydroxylated Glucuronide (M7); P-Hydroxyphenobarbital; Phenobarbital O-Glucuronide; Ornithine; oxalate(2-); Lead; L-phenylalanine; Protoheme; p-hydroxyphenylpropionic acid; 3-(3-Hydroxyphenyl)Propionate Glucuronide; Phenacetin Glucuronide; hydrogenphosphate; Pimelate; (R)-Pantothenate; Propionate; Diphosphate; L-proline; Probenecid; Probenecid Acyl Beta-D-Glucuronide; Prontosil; Prontosil Glucuronide; Propranolol; Propranolol Glucuronide; Paroxetine Mi; Paroxetine Mii; Paroxetine Mii Glucuronide; Paroxetine Mi Glucuronide; pitavastatin; pitavastatin-glucuronide; pravastatin; pravastatin glucuronide; Pyridoxine; R406; Lactam N-Glucuronide Of R406; R529; Glucuronide R529; Regorafenib; regorafenib-N-ß-glucuronide; Repaglinide; Repaglinide Acyl-Beta-D-Glucuronide; D-ribose; Riboflavin; SKF 104557 (N-Despropyl Ropinirole); SKF 104557 Carbamyl Glucuronide; SKF 96990; SKF 96990 Glucuronide; Hydroxy Ropinirole; SKF 89124 Glucuronide; rosuvastatin; rosuvastatin-glucuronide; Salicin; Sb-611855 (Intermediate Of M3); Sb_Y (Intermediate Of M4); D-glucitol; SCH 488128; SCH 57871; SCH 57871 Glucuronide; D-serine; L-serine; Nw 1689 (N-Dealkylated Safinamide); Nw 1689 Acyl Glucuronide; Sulfathiazole; Sulfathiazole Glucuronide; simvastatin-acyl-glucuronide; 2-Sulfamoylacetylphenol; 2-Sulfamoylacetylphenol Glucuronide; simvastatin dihydroxy acid form; SN-38; SN38 glucuronide; sulfate; Spermidine; Sulfinpyrazone; Sulfinpyrazone Glucuronide; Sulfinpyrazone Sulfone; Sulfinpyrazone Sulfone Glucuronide; Sitagliptin; Sitagliptin M3 (Ether Glucuronide Conjugate Of A Hydroxylated Derivative); Sitagliptin M4 (N-Carbomyl Glucuronide Conjugate); Succinate; Sucrose; N-(2-Methyl-3-Chlorophenyl)-Anthranilic Acid; Troglitazone; Troglitazone Glucuronide; Thiamin; thiomethyl-sulphoxide-conjugate-acetaminophen; Tolfenamic Acid; Tolfenamic Acid 1A; Tolfenamic Acid 1B; Tolfenamic Acid 1X; Tolfenamic Acid 2; Tolfenamic Acid 2A; Tolfenamic Acid 3; Tolfenamic Acid 4; N-(2-Hydroxymethyl-3-Chlorophenyl)-Anthranilic Acid; N-(2-Hydroxymethyl-3-Chloro-4-Hydroxyphenyl)-Anthranilic Acid; N-(2-Formyl-3-Chlorophenyl) Anthranilic Acid; N-(2-Methyl-3- Chloro-4-Hydroxyphenyl)-Anthranilic Acid; Tolfenamic Acid M4A; N-(2-Methyl-3-Chloro-5-Hydroxyphenyl)-Anthranilic Acid; Tolfenamic Acid M5A; Tolfenamic Acid M5B; N-(2-Carboxy-3-Chlorophenyl)-Anthranilic Acid; N-(2-Methyl-3-Chloro-4-Metoxyphenyl)-Anthranilic Acid; Telmisartan; Telmisartan Glucuronide; thiomethyl-conjugate-acetaminophen; Tolcapone; Tolcapone N-Acetyl Amino Metabolite; Tolcapone N-Acetyl Amino Glucuronide; Tolcapone Amine Derivative; Tolcapone Amine Glucuronide; Tolcapone 3-Beta-D-Glucuronide; Tempol 1-O-Glucuronide And 4-O-Glucoside; Tempol 4-O-Glucoside; Tempol 4-O-Glucuronide; Tempol Hydroxylamine; Trehalose; L-tryptophan; thiomethyl-sulphoxide-acetaminophen-glucuronide; L-tyrosine.
Boundary reactions, extracellular space, both ways: uracil; L-valine; Zinc.